Bacillus subtilis subsp. subtilis str. 168_GCF_032681245.1.seed (wupeng1998/PEAR): Fatty Acid Degradation
Organism: Bacillus subtilis subsp. subtilis str. 168
11 reactions and 7 genes.
The model file names no subsystems; reactions are grouped by the subsystem or pathway that their identifiers have in BiGG, VMH, KEGG or MetaCyc, so a group may be only a fragment of its pathway.

1. Octanoyl-CoA:oxygen 2-oxidoreductase, EC 1.3.3.6, 1.3.99.-, 1.3.99.13
   FAD + H+ + Octanoyl-CoA <-> FADH2 + (2E)-Octenoyl-CoA  (cytosol)
   Genes: WP_003234334.1 or WP_003245999.1 or WP_003242719.1

2. (S)-3-Hydroxybutanoyl-CoA:NAD+ oxidoreductase, EC 1.1.1.211, 1.1.1.35
   NAD + (S)-3-Hydroxybutyryl-CoA <-> NADH + H+ + Acetoacetyl-CoA  (cytosol)
   Genes: WP_003243831.1 or WP_003229549.1

3. Acetyl-CoA:acetyl-CoA C-acetyltransferase, EC 2.3.1.9
   2 Acetyl-CoA <-> CoA + Acetoacetyl-CoA  (cytosol)
   Genes: WP_003233154.1 or WP_003230291.1 or WP_003233154.1

4. Lauroyl-CoA:(acceptor) 2,3-oxidoreductase, EC 1.3.3.6, 1.3.99.-, 1.3.99.13
   FAD + H+ + Lauroyl-CoA <-> FADH2 + (2E)-Dodecenoyl-CoA  (cytosol)
   Genes: WP_003234334.1 or WP_003245999.1 or WP_003242719.1

5. Decanoyl-CoA:(acceptor) 2,3-oxidoreductase, EC 1.3.3.6, 1.3.99.-, 1.3.99.13
   FAD + H+ + Decanoyl-CoA <-> FADH2 + (2E)-Decenoyl-CoA  (cytosol)
   Genes: WP_003234334.1 or WP_003245999.1 or WP_003242719.1

6. Glutaryl-CoA:(acceptor) 2,3-oxidoreductase (decarboxylating), EC 1.3.99.7
   FAD + H+ + Glutaryl-CoA -> CO2 + Crotonyl-CoA + FADH2  (cytosol)
   Genes: WP_003234334.1

7. Butanoyl-CoA:oxygen 2-oxidoreductase, EC 1.3.3.6, 1.3.8.1, 1.3.99.-
   Crotonyl-CoA + FADH2 -> FAD + H+ + Butyryl-CoA  (cytosol)
   Genes: WP_003234334.1 or WP_003245999.1 or WP_003242719.1

8. (S)-3-Hydroxybutanoyl-CoA hydro-lyase, EC 4.2.1.-, 4.2.1.17, 4.2.1.55
   (S)-3-Hydroxybutyryl-CoA <-> H2O + Crotonyl-CoA  (cytosol)
   Genes: WP_003229549.1

9. Tetradecanoyl-CoA:(acceptor) 2,3-oxidoreductase, EC 1.3.3.6, 1.3.99.-, 1.3.99.13
   FAD + H+ + Myristoyl-CoA <-> FADH2 + (2E)-Tetradecenoyl-CoA  (cytosol)
   Genes: WP_003234334.1

10. Palmitoyl-CoA:oxygen 2-oxidoreductase, EC 1.3.3.6, 1.3.8.9, 1.3.99.-
   FAD + H+ + Palmitoyl-CoA <-> FADH2 + (2E)-Hexadecenoyl-CoA  (cytosol)
   Genes: WP_003234334.1 or WP_003245999.1 or WP_003242719.1

11. Hexanoyl-CoA:(acceptor) 2,3-oxidoreductase, EC 1.3.3.6, 1.3.8.1, 1.3.99.-
   FAD + H+ + Hexanoyl-CoA <-> FADH2 + (2E)-Hexenoyl-CoA  (cytosol)
   Genes: WP_003234334.1 or WP_003245999.1 or WP_003242719.1

Genes: WP_003234334.1, WP_003245999.1, WP_003242719.1, WP_003243831.1, WP_003229549.1, WP_003233154.1, WP_003230291.1